Nucleotide metabolism - Xanthomonas vesicatoria
KEGG pathway xve01232
Organism: Xanthomonas vesicatoria (Prokaryotes > Bacteria > other Gammaproteobacteria > Xanthomonas)
The steps and any description are KEGG's general ones. This genome's genes are matched to them by orthology.
Class: Pathway map

Deoxyribonucleotide biosynthesis, ADP/GDP/CDP/UDP => dATP/dGTP/dCTP/dUTP (module M00053, complete in this genome):
1. ADP => dADP. dADP + Thioredoxin disulfide + H2O <=> Thioredoxin + ADP (R02017, EC 1.17.4.1). Catalysed by ribonucleoside-diphosphate reductase alpha chain: BJD12_11070; ribonucleoside-diphosphate reductase beta chain: BJD12_11065.
2. dADP <=> dATP. ATP + dADP <=> ADP + dATP (R01137, EC 2.7.4.6). Catalysed by nucleoside-diphosphate kinase: BJD12_01505.
3. New starting compound: GDP => dGDP. dGDP + Thioredoxin disulfide + H2O <=> GDP + Thioredoxin (R02019, EC 1.17.4.1). Catalysed by ribonucleoside-diphosphate reductase alpha chain: BJD12_11070; ribonucleoside-diphosphate reductase beta chain: BJD12_11065.
4. dGDP <=> dGTP. ATP + dGDP <=> ADP + dGTP (R01857, EC 2.7.4.6). Catalysed by nucleoside-diphosphate kinase: BJD12_01505.
5. New starting compound: CDP => dCDP. dCDP + Thioredoxin disulfide + H2O <=> Thioredoxin + CDP (R02024, EC 1.17.4.1). Catalysed by ribonucleoside-diphosphate reductase alpha chain: BJD12_11070; ribonucleoside-diphosphate reductase beta chain: BJD12_11065.
6. dCDP <=> dCTP. ATP + dCDP <=> ADP + dCTP (R02326, EC 2.7.4.6). Catalysed by nucleoside-diphosphate kinase: BJD12_01505.
7. New starting compound: UDP <=> dUDP. dUDP + Thioredoxin disulfide + H2O <=> Thioredoxin + UDP (R02018, EC 1.17.4.1). Catalysed by ribonucleoside-diphosphate reductase alpha chain: BJD12_11070; ribonucleoside-diphosphate reductase beta chain: BJD12_11065.
8. dUDP <=> dUTP. ATP + dUDP <=> ADP + dUTP (R02331, EC 2.7.4.6). Catalysed by nucleoside-diphosphate kinase: BJD12_01505.

Pyrimidine deoxyribonucleotide biosynthesis, UDP => dTTP (module M00938, complete in this genome):
1. UDP <=> dUDP. Reaction R02018 (BJD12_11070, BJD12_11065), as in step 7 of module M00053.
2. dUDP <=> dUTP. Reaction R02331 (BJD12_01505), as in step 8 of module M00053.
3. dUTP => dUMP. dUTP + H2O <=> dUMP + Diphosphate (R02100, EC 3.6.1.23). Catalysed by dUTP diphosphatase: BJD12_10420.
4. dUMP => dTMP. dUMP + 5,10-Methylenetetrahydrofolate <=> Dihydrofolate + dTMP (R02101, EC 2.1.1.45). Catalysed by thymidylate synthase: BJD12_17215.
5. dTMP => dTDP. ATP + dTMP <=> ADP + dTDP (R02094, EC 2.7.4.9). Catalysed by dTMP kinase: BJD12_10790.
6. dTDP <=> dTTP. ATP + dTDP <=> ADP + dTTP (R02093, EC 2.7.4.6). Catalysed by nucleoside-diphosphate kinase: BJD12_01505.

Guanine ribonucleotide biosynthesis, IMP => GDP,GTP (module M00050, complete in this genome):
1. IMP => Xanthosine 5'-phosphate. IMP + NAD+ + H2O <=> Xanthosine 5'-phosphate + NADH + H+ (R01130, EC 1.1.1.205). Catalysed by IMP dehydrogenase: BJD12_02470.
2. Xanthosine 5'-phosphate => GMP. ATP + Xanthosine 5'-phosphate + Ammonia <=> AMP + Diphosphate + GMP (R01230, EC 6.3.5.2). Catalysed by GMP synthase (glutamine-hydrolysing): BJD12_02465, BJD12_11760. Alternatively: ATP + Xanthosine 5'-phosphate + L-Glutamine + H2O <=> AMP + Diphosphate + GMP + L-Glutamate (R01231, EC 6.3.5.2). Catalysed by GMP synthase (glutamine-hydrolysing): BJD12_02465, BJD12_11760.
3. GMP <=> GDP. ATP + GMP <=> ADP + GDP (R00332, EC 2.7.4.8). Catalysed by guanylate kinase: BJD12_07725.
4. GDP <=> GTP. ATP + GDP <=> ADP + GTP (R00330, EC 2.7.4.6). Catalysed by nucleoside-diphosphate kinase: BJD12_01505.

Pyrimidine ribonucleotide biosynthesis, UMP => UDP/UTP,CDP/CTP (module M00052, complete in this genome):
1. UMP <=> UDP. ATP + UMP <=> ADP + UDP (R00158, EC 2.7.4.22). Catalysed by uridylate kinase: BJD12_20510.
2. UDP <=> UTP. ATP + UDP <=> ADP + UTP (R00156, EC 2.7.4.6). Catalysed by nucleoside-diphosphate kinase: BJD12_01505.
3. UTP => CTP. ATP + UTP + Ammonia <=> ADP + Orthophosphate + CTP (R00571, EC 6.3.4.2). Catalysed by CTP synthase: BJD12_22025. Alternatively: ATP + UTP + L-Glutamine + H2O <=> ADP + Orthophosphate + CTP + L-Glutamate (R00573, EC 6.3.4.2). Catalysed by CTP synthase: BJD12_22025.
4. CTP <=> CDP. ATP + CDP <=> ADP + CTP (R00570, EC 2.7.4.6). Catalysed by nucleoside-diphosphate kinase: BJD12_01505.

Adenine ribonucleotide degradation, AMP => Urate (module M00958, complete in this genome):
1. AMP => IMP. Reaction R00181. No gene is listed for this step.
2. IMP => Inosine. IMP + H2O <=> Inosine + Orthophosphate (R01126, EC 3.1.3.5). Catalysed by 5'-nucleotidase: BJD12_21340; 5'/3'-nucleotidase: BJD12_22070.
3. From the substrate of step 1: AMP => Adenosine. AMP + H2O <=> Adenosine + Orthophosphate (R00183, EC 3.1.3.5). Catalysed by 5'-nucleotidase: BJD12_21340; 5'/3'-nucleotidase: BJD12_22070.
4. Adenosine => Inosine. Adenosine + H2O <=> Inosine + Ammonia (R01560, EC 3.5.4.4). Catalysed by adenosine deaminase: BJD12_14165; purine-nucleoside/S-methyl-5'-thioadenosine phosphorylase / adenosine deaminase: BJD12_06900.
5. Inosine <=> Hypoxanthine. Inosine + Orthophosphate <=> Hypoxanthine + alpha-D-Ribose 1-phosphate (R01863, EC 2.4.2.1). Catalysed by purine-nucleoside/S-methyl-5'-thioadenosine phosphorylase / adenosine deaminase: BJD12_06900.
6. Hypoxanthine => Xanthine. Hypoxanthine + NAD+ + H2O <=> Xanthine + NADH + H+ (R01768, EC 1.17.1.4). Catalysed by xanthine dehydrogenase YagR molybdenum-binding subunit: BJD12_05375, BJD12_09620, BJD12_19240; xanthine dehydrogenase YagS FAD-binding subunit: BJD12_19245; xanthine dehydrogenase YagT iron-sulfur-binding subunit: BJD12_05385, BJD12_19250.
7. Xanthine => Urate. Xanthine + NAD+ + H2O <=> Urate + NADH + H+ (R02103, EC 1.17.1.4). Catalysed by xanthine dehydrogenase YagR molybdenum-binding subunit: BJD12_05375, BJD12_09620, BJD12_19240; xanthine dehydrogenase YagS FAD-binding subunit: BJD12_19245; xanthine dehydrogenase YagT iron-sulfur-binding subunit: BJD12_05385, BJD12_19250.

Adenine ribonucleotide biosynthesis, IMP => ADP,ATP (module M00049, complete in this genome):
1. IMP => N6-(1,2-Dicarboxyethyl)-AMP. GTP + IMP + L-Aspartate <=> GDP + Orthophosphate + N6-(1,2-Dicarboxyethyl)-AMP (R01135, EC 6.3.4.4). Catalysed by adenylosuccinate synthase: BJD12_19040.
2. N6-(1,2-Dicarboxyethyl)-AMP => AMP. N6-(1,2-Dicarboxyethyl)-AMP <=> Fumarate + AMP (R01083, EC 4.3.2.2). Catalysed by adenylosuccinate lyase: BJD12_21040.
3. AMP <=> ADP. ATP + AMP <=> 2 ADP (R00127, EC 2.7.4.3). Catalysed by adenylate kinase: BJD12_08175.
4. ADP <=> ATP. ATP + NDP <=> ADP + Nucleoside triphosphate (R00331, EC 2.7.4.6). Catalysed by nucleoside-diphosphate kinase: BJD12_01505.

Guanine ribonucleotide degradation, GMP => Urate (module M00959, partly present):
1. GMP => Guanosine. GMP + H2O <=> Guanosine + Orthophosphate (R01227, EC 3.1.3.5). Catalysed by 5'-nucleotidase: BJD12_21340; 5'/3'-nucleotidase: BJD12_22070.
2. Guanosine <=> Guanine. Guanosine + Orthophosphate <=> Guanine + alpha-D-Ribose 1-phosphate (R02147, EC 2.4.2.1). Catalysed by purine-nucleoside/S-methyl-5'-thioadenosine phosphorylase / adenosine deaminase: BJD12_06900.
3. Guanine => Xanthine. Reaction R01676. No gene is listed for this step.
4. Xanthine => Urate. Reaction R02103 (BJD12_05375, BJD12_09620, BJD12_19240, BJD12_19245, BJD12_05385, BJD12_19250), as in step 7 of module M00958.

Further reactions:
- AMP => Adenine. AMP + H2O <=> Adenine + D-Ribose 5-phosphate (R00182, EC 3.2.2.4). Catalysed by pyrimidine/purine-5'-nucleotide nucleosidase: BJD12_04205.
- Adenine <=> AMP. AMP + Diphosphate <=> Adenine + 5-Phospho-alpha-D-ribose 1-diphosphate (R00190, EC 2.4.2.7). Catalysed by adenine phosphoribosyltransferase: BJD12_03000.
- Hypoxanthine => IMP. IMP + Diphosphate <=> Hypoxanthine + 5-Phospho-alpha-D-ribose 1-diphosphate (R01132, EC 2.4.2.8). Catalysed by hypoxanthine phosphoribosyltransferase: BJD12_20055.
- dGMP => Deoxyguanosine. dGMP + H2O <=> Deoxyguanosine + Orthophosphate (R01968, EC 3.1.3.5, 3.1.3.89). Catalysed by 5'-nucleotidase: BJD12_21340; 5'/3'-nucleotidase: BJD12_22070; 5'-nucleotidase: BJD12_22640.
- Guanine => GMP. GMP + Diphosphate <=> Guanine + 5-Phospho-alpha-D-ribose 1-diphosphate (R01229, EC 2.4.2.8). Catalysed by hypoxanthine phosphoribosyltransferase: BJD12_20055.
- dGMP <=> dGDP. ATP + dGMP <=> ADP + dGDP (R02090, EC 2.7.4.8). Catalysed by guanylate kinase: BJD12_07725.
- CMP => Cytosine. CMP + H2O <=> Cytosine + D-Ribose 5-phosphate (R00510, EC 3.2.2.10). Catalysed by pyrimidine/purine-5'-nucleotide nucleosidase: BJD12_04205.
- Cytosine => Uracil. Cytosine + H2O <=> Uracil + Ammonia (R00974, EC 3.5.4.1). Catalysed by cytosine/creatinine deaminase: BJD12_16045.
- Uracil => UMP. UMP + Diphosphate <=> Uracil + 5-Phospho-alpha-D-ribose 1-diphosphate (R00966, EC 2.4.2.9). Catalysed by uracil phosphoribosyltransferase: BJD12_03625.
- UMP => Uridine. UMP + H2O <=> Uridine + Orthophosphate (R00963, EC 3.1.3.5). Catalysed by 5'-nucleotidase: BJD12_21340; 5'/3'-nucleotidase: BJD12_22070.
- UMP => Uracil. UMP + H2O <=> Uracil + D-Ribose 5-phosphate (R12955, EC 3.2.2.10). Catalysed by pyrimidine/purine-5'-nucleotide nucleosidase: BJD12_04205.
- CMP => Cytidine. CMP + H2O <=> Cytidine + Orthophosphate (R00511, EC 3.1.3.5). Catalysed by 5'-nucleotidase: BJD12_21340; 5'/3'-nucleotidase: BJD12_22070.
- CMP <=> CDP. ATP + CMP <=> ADP + CDP (R00512, EC 2.7.4.25). Catalysed by CMP/dCMP kinase: BJD12_02525.
- dUMP => dUDP. ATP + dUMP <=> ADP + dUDP (R02098, EC 2.7.4.9). Catalysed by dTMP kinase: BJD12_10790.
- dUMP => Deoxyuridine. dUMP + H2O <=> Deoxyuridine + Orthophosphate (R02102, EC 3.1.3.5, 3.1.3.89). Catalysed by 5'-nucleotidase: BJD12_21340; 5'/3'-nucleotidase: BJD12_22070; 5'-nucleotidase: BJD12_22640.
- Deoxyuridine => dUMP. ATP + Deoxyuridine <=> ADP + dUMP (R02099, EC 2.7.1.21). Catalysed by thymidine kinase: BJD12_12030.
- dCMP => Deoxycytidine. dCMP + H2O <=> Deoxycytidine + Orthophosphate (R01664, EC 3.1.3.5, 3.1.3.89). Catalysed by 5'-nucleotidase: BJD12_21340; 5'/3'-nucleotidase: BJD12_22070; 5'-nucleotidase: BJD12_22640.
- dCMP <=> dCDP. ATP + dCMP <=> ADP + dCDP (R01665, EC 2.7.4.25). Catalysed by CMP/dCMP kinase: BJD12_02525.
- dCTP => dUTP. dCTP + H2O <=> dUTP + Ammonia (R02325, EC 3.5.4.13). Catalysed by dCTP deaminase: BJD12_04585.
- dTMP => Thymidine. dTMP + H2O <=> Thymidine + Orthophosphate (R01569, EC 3.1.3.5, 3.1.3.89). Catalysed by 5'-nucleotidase: BJD12_21340; 5'/3'-nucleotidase: BJD12_22070; 5'-nucleotidase: BJD12_22640.
- Thymidine => dTMP. ATP + Thymidine <=> ADP + dTMP (R01567, EC 2.7.1.21). Catalysed by thymidine kinase: BJD12_12030.
- dTMP => Thymine. dTMP + H2O <=> Thymine + 2-Deoxy-D-ribose 1-phosphate (R12956, EC 3.2.2.10). Catalysed by pyrimidine/purine-5'-nucleotide nucleosidase: BJD12_04205.
- dTTP => dTMP. dTTP + H2O <=> dTMP + Diphosphate (R11323, EC 3.6.1.9, 3.6.1.-). Catalysed by nucleoside triphosphate diphosphatase: BJD12_06170; nucleoside triphosphate pyrophosphatase: BJD12_04785.
- Adenosine <=> AMP. ATP + Adenosine <=> ADP + AMP (R00185, EC 2.7.1.20). Catalysed by adenosine kinase: BJD12_16125.
- Adenosine <=> Adenine. Adenosine + Orthophosphate <=> Adenine + alpha-D-Ribose 1-phosphate (R01561, EC 2.4.2.1). Catalysed by purine-nucleoside/S-methyl-5'-thioadenosine phosphorylase / adenosine deaminase: BJD12_06900.
- Xanthine => Xanthosine 5'-phosphate. Xanthosine 5'-phosphate + Diphosphate <=> Xanthine + 5-Phospho-alpha-D-ribose 1-diphosphate (R02142, EC 2.4.2.8). Catalysed by hypoxanthine phosphoribosyltransferase: BJD12_20055.
- Xanthosine 5'-phosphate => Xanthosine. Xanthosine 5'-phosphate + H2O <=> Xanthosine + Orthophosphate (R02719, EC 3.1.3.5). Catalysed by 5'-nucleotidase: BJD12_21340; 5'/3'-nucleotidase: BJD12_22070.
- ATP => AMP. ATP + H2O <=> AMP + Diphosphate (R00087, EC 3.6.1.9). Catalysed by nucleoside triphosphate diphosphatase: BJD12_06170.
- GTP => GMP. GTP + H2O <=> GMP + Diphosphate (R00426, EC 3.6.1.9). Catalysed by nucleoside triphosphate diphosphatase: BJD12_06170.
- UTP => UMP. UTP + H2O <=> UMP + Diphosphate (R00662, EC 3.6.1.9, 3.6.1.-). Catalysed by nucleoside triphosphate diphosphatase: BJD12_06170; nucleoside triphosphate pyrophosphatase: BJD12_04785; UTP pyrophosphatase: BJD12_20145.
- CTP => CMP. CTP + H2O <=> CMP + Diphosphate (R00515, EC 3.6.1.9, 3.6.1.-). Catalysed by nucleoside triphosphate diphosphatase: BJD12_06170; nucleoside triphosphate pyrophosphatase: BJD12_04785.
- XTP => Xanthosine 5'-phosphate. XTP + H2O <=> Xanthosine 5'-phosphate + Diphosphate (R02720, EC 3.6.1.66). Catalysed by XTP/dITP diphosphohydrolase: BJD12_07745.
- dIDP <=> dITP. ATP + dIDP <=> ADP + dITP (R03530, EC 2.7.4.6). Catalysed by nucleoside-diphosphate kinase: BJD12_01505.
- dITP => 2'-Deoxyinosine 5'-phosphate. dITP + H2O <=> 2'-Deoxyinosine 5'-phosphate + Diphosphate (R03531, EC 3.6.1.66). Catalysed by XTP/dITP diphosphohydrolase: BJD12_07745.
- 2'-Deoxyinosine 5'-phosphate => Deoxyinosine. 2'-Deoxyinosine 5'-phosphate + H2O <=> Deoxyinosine + Orthophosphate (R12958, EC 3.1.3.5, 3.1.3.89). Catalysed by 5'-nucleotidase: BJD12_21340; 5'/3'-nucleotidase: BJD12_22070; 5'-nucleotidase: BJD12_22640.
- IDP <=> ITP. ATP + IDP <=> ADP + ITP (R00722, EC 2.7.4.6). Catalysed by nucleoside-diphosphate kinase: BJD12_01505.
- dAMP <=> dADP. ATP + dAMP <=> ADP + dADP (R01547, EC 2.7.4.3). Catalysed by adenylate kinase: BJD12_08175.
- dAMP => Deoxyadenosine. dAMP + H2O <=> Deoxyadenosine + Orthophosphate (R02088, EC 3.1.3.5, 3.1.3.89). Catalysed by 5'-nucleotidase: BJD12_21340; 5'/3'-nucleotidase: BJD12_22070; 5'-nucleotidase: BJD12_22640.
- Deoxyadenosine => Deoxyinosine. Deoxyadenosine + H2O <=> Deoxyinosine + Ammonia (R02556, EC 3.5.4.4). Catalysed by adenosine deaminase: BJD12_14165.

Modules complete in this genome:
- Adenine ribonucleotide biosynthesis, IMP => ADP,ATP (M00049)
- Guanine ribonucleotide biosynthesis, IMP => GDP,GTP (M00050)
- Pyrimidine ribonucleotide biosynthesis, UMP => UDP/UTP,CDP/CTP (M00052)
- Deoxyribonucleotide biosynthesis, ADP/GDP/CDP/UDP => dATP/dGTP/dCTP/dUTP (M00053)
- Pyrimidine deoxyribonucleotide biosynthesis, UDP => dTTP (M00938)
- Adenine ribonucleotide degradation, AMP => Urate (M00958)
